acetylene degradation in an organism or community that the file does not name
Subsystem of 382_genome (pavan-kumar-s/community_modelling), a genome-scale metabolic model of an organism or community that the file does not name. It holds 21 reactions and 15 genes.

1. ATP:acetate phosphotransferase, EC 2.7.2.15, 2.7.2.1
   ATP + Acetate <-> ADP + Acetylphosphate  (cytosol)
   Genes: NODE_1_1814468_1813263 or NODE_1_956935_958134

2. acetyl-CoA:phosphate acetyltransferase, EC 2.3.1.8
   Phosphate + Acetyl-CoA <-> CoA + Acetylphosphate  (cytosol)
   Genes: NODE_1_958212_960353 or NODE_1_1093736_1092768

3. Ethanol:NAD+ oxidoreductase, EC 1.1.1.1
   NAD + Ethanol <-> H+ + NADH + Acetaldehyde  (cytosol)
   Genes: NODE_1_81188_80187

4. acetaldehyde:NAD+ oxidoreductase (CoA-acetylating), EC 1.2.1.10
   NAD + CoA + Acetaldehyde <-> H+ + NADH + Acetyl-CoA  (cytosol)
   Genes: NODE_1_1091979_1090585 or NODE_1_611868_613160

5. Glycerol:NAD+ oxidoreductase, EC 1.1.1.1
   NAD + Glycerol <-> H+ + NADH + D-Glyceraldehyde  (cytosol)
   Genes: NODE_1_81188_80187 or NODE_1_350807_349956 or NODE_1_3610190_3609360 or NODE_1_1691403_1692242

6. butanal:NAD+ oxidoreductase (CoA-acylating), EC 1.2.1.57
   NAD + CoA + Butanal <-> H+ + NADH + Butyryl-CoA  (cytosol)
   Genes: NODE_1_1091979_1090585 or NODE_1_611868_613160 or NODE_2_456474_453889

7. Retinol:NAD+ oxidoreductase, EC 1.1.1.105
   NAD + Retinol <-> H+ + NADH + Retinal  (cytosol)
   Genes: NODE_1_3810557_3809751 or NODE_1_81188_80187

8. Propane-1,3-diol:NAD+ 1-oxidoreductase, EC 1.1.1.1
   H+ + NADH + Propanal <-> NAD + Optal  (cytosol)
   Genes: NODE_1_81188_80187 or NODE_1_2307290_2306157 or NODE_1_1412521_1411376 or NODE_1_1089688_1088564

9. Phenylethylalcohol:NAD+ oxidoreductase, EC 1.1.1.1
   NAD + 2-phenylethanol <-> H+ + NADH + alpha-Tolualdehyde  (cytosol)
   Genes: NODE_1_81188_80187

10. 4-Hydroxyphenylethanol:NAD+ oxidoreductase, EC 1.1.1.1
   NAD + Tyrosol <-> H+ + NADH + 4-Hydroxyphenylacetaldehyde  (cytosol)
   Genes: NODE_1_81188_80187

11. rxn03282, EC 1.1.1.1
   NAD + 5beta-Cholestane-3alpha,7alpha,26-triol <-> H+ + NADH + 3alpha,7alpha-Dihydroxy-5beta-cholestan-26-al  (cytosol)
   Genes: NODE_1_81188_80187

12. 3,4-Dihydroxyphenylethyleneglycol:NAD+ oxidoreductase, EC 1.1.1.1
   NAD + 3,4-Dihydroxyphenylethyleneglycol <-> H+ + NADH + 3,4-Dihydroxymandelaldehyde  (cytosol)
   Genes: NODE_1_81188_80187

13. 3-Methylbutanol:NAD(P) oxidoreductase, EC 1.1.1.1
   NAD + Isoamyl alcohol <-> H+ + NADH + 3-Methylbutanal  (cytosol)
   Genes: NODE_1_81188_80187

14. 1-hydroxymethylnaphthalene:NAD+ oxidoreductase, EC 1.1.1.1
   NAD + 1-Naphthalenemethanol <-> H+ + NADH + 1-Naphthaldehyde  (cytosol)
   Genes: NODE_1_81188_80187

15. (2-naphthyl)methanol:NAD+ oxidoreductase, EC 1.1.1.1
   NAD + (2-Naphthyl)methanol <-> H+ + NADH + 2-Naphthaldehyde  (cytosol)
   Genes: NODE_1_81188_80187

16. Trichloroethanol:NAD+ oxidoreductase, EC 1.1.1.1
   H+ + NADH + Chloral hydrate -> H2O + NAD + Trichloroethanol  (cytosol)
   Genes: NODE_1_81188_80187

17. alcophosphamide:NAD+ oxidoreductase, EC 1.1.1.1
   H+ + NADH + Aldophosphamide <-> NAD + Alcophosphamide  (cytosol)
   Genes: NODE_1_81188_80187

18. 2-phenyl-1,3-propanediol monocarbamate:NAD+ oxidoreductase, EC 1.1.1.1
   NAD + 2-Phenyl-1,3-propanediol monocarbamate <-> H+ + NADH + 3-Carbamoyl-2-phenylpropionaldehyde  (cytosol)
   Genes: NODE_1_81188_80187

19. 4-hydroxy-5-phenyltetrahydro-1,3-oxazin-2-one:NAD+ oxidoreductase, EC 1.1.1.1
   NAD + 4-Hydroxy-5-phenyltetrahydro-1,3-oxazin-2-one <-> H+ + NADH + 5-Phenyl-1,3-oxazinane-2,4-dione  (cytosol)
   Genes: NODE_1_81188_80187

20. trans-3-Chloro-2-propene-1-ol:NAD+ oxidoreductase, EC 1.1.1.1
   NAD + trans-3-Chloro-2-propene-1-ol <-> H+ + NADH + 3-Chloroallyl aldehyde  (cytosol)
   Genes: NODE_1_81188_80187

21. cis-3-Chloro-2-propene-1-ol:NAD+ oxidoreductase, EC 1.1.1.1
   NAD + cis-3-Chloro-2-propene-1-ol <-> H+ + NADH + cis-3-Chloroallyl aldehyde  (cytosol)
   Genes: NODE_1_81188_80187

Genes: NODE_1_1091979_1090585, NODE_1_611868_613160, NODE_1_958212_960353, NODE_1_1093736_1092768, NODE_1_1814468_1813263, NODE_1_956935_958134, NODE_1_81188_80187, NODE_1_350807_349956, NODE_1_3610190_3609360, NODE_1_1691403_1692242, NODE_2_456474_453889, NODE_1_3810557_3809751, NODE_1_2307290_2306157, NODE_1_1412521_1411376, NODE_1_1089688_1088564